Sphingolipid metabolism in an organism or community that the file does not name
Subsystem of 1313.14091 (emmamglass/ProbioticsAndWomensHealth), a genome-scale metabolic model of an organism or community that the file does not name. It holds 4 reactions and 8 genes.
The model file names no subsystems; reactions are grouped by the subsystem or pathway that their identifiers have in BiGG, VMH, KEGG or MetaCyc, so a group may be only a fragment of its pathway.
The model names genes by KEGG entries, such as spv:SPH_2015. These are probably homologs, not this organism's own genes.

1. Digalactosylceramide galactohydrolase (rxn33707_c), EC 3.2.1.22
   Digalactosylceramide + H2O <=> beta D-Galactose + Cerebroside  (cytosol)
   Genes: spv:SPH_2015

2. Sulfatide sulfohydrolase (rxn06798_c), EC 3.1.6.1, 3.1.6.8
   Sulfatide + H2O <=> Sulfate + H+ + Cerebroside  (cytosol)
   Genes: vir:X953_15095 or spv:SPH_1924

3. Acylneuraminyl hydrolase (rxn15443_c), EC 3.2.1.18
   Cerebroside + 5-acetamido-3,5-dideoxy-D-glycero-beta-D-galacto-non-2-ulopyranosonate <=> GM4 + H2O  (cytosol)
   Genes: snt:SPT_1625 or sni:INV104_14420 or spn:SP_1326

4. R06099 (rxn15402_c), EC 3.2.1.23
   LacCer + H2O <=> Glucocerebroside + alpha-D-Galactose  (cytosol)
   Genes: stv:V470_03170 or spv:SPH_0741